Glyoxylate and dicarboxylate metabolism in Parabacteroides gordonii (metagenomic species pangenome msp_0098)
Subsystem of Gut microbiome atlas model msp_0098, a genome-scale metabolic model of Parabacteroides gordonii (metagenomic species pangenome msp_0098). It holds 16 reactions.
The model file names no subsystems; reactions are grouped by the subsystem or pathway that their identifiers have in BiGG, VMH, KEGG or MetaCyc, so a group may be only a fragment of its pathway.

- 2 H2O2 => 2 H2O + O2 in the cytosol. hydrogen-peroxide:hydrogen-peroxide oxidoreductase (EC 1.11.1.6), no gene assigned.
- Tartrate => H2O + Oxaloacetate in the cytosol. (R,R)-Tartrate hydro-lyase (EC 4.2.1.32, 4.2.1.81), no gene assigned.
- 4-Hydroxy-2-oxoglutarate => Pyruvate + Glyoxalate in the cytosol. 4-Hydroxy-2-oxoglutarate glyoxylate-lyase (EC 4.1.3.16, 4.1.1.3, 4.1.2.14), no gene assigned.
- NADPH + Glyoxalate + H+ => NADP + Glycolate in the cytosol. Glycolate:NADP+ oxidoreductase (EC 1.1.1.79, 1.1.1.26), no gene assigned.
- O2 + Glycolate => H2O2 + Glyoxalate in the cytosol. (S)-2-Hydroxy-acid:oxygen 2-oxidoreductase (EC 1.1.3.15), no gene assigned.
- NADH + Glyoxalate + H+ => NAD + Glycolate in the cytosol. Glycolate:NAD+ oxidoreductase (EC 1.1.1.26, 1.1.1.29), no gene assigned.
- NAD + Formate => NADH + CO2 in the cytosol. Formate:NAD+ oxidoreductase (EC 1.2.1.2), no gene assigned.
- NAD + Glycine + Tetrahydrofolate <=> NADH + CO2 + NH3 + 5-10-Methylenetetrahydrofolate in the cytosol. glycine synthase (EC 2.1.2.10), no gene assigned.
- H2O + 2-Phosphoglycolate => Phosphate + H+ + Glycolate in the cytosol. 2-Phosphoglycolate phosphohydrolase (EC 3.1.3.18), no gene assigned.
- Hydroxypyruvate <=> Tartronate semialdehyde in the cytosol. Hydroxypyruvate ketol-isomerase (EC 5.3.1.22), no gene assigned.
- NADH + H+ + Tartronate semialdehyde => NAD + Glycerate in the cytosol. (R)-Glycerate:NAD+ oxidoreductase (EC 1.1.1.60), no gene assigned.
- NADPH + H+ + Tartronate semialdehyde => NADP + Glycerate in the cytosol. (R)-Glycerate:NADP+ oxidoreductase (EC 1.1.1.60), no gene assigned.
- NAD + 1,2-Ethanediol <=> NADH + H+ + Glycolaldehyde in the cytosol. Glycol:NAD+ oxidoreductase (EC 1.1.1.77), no gene assigned.
- H2O + NAD + Glycolaldehyde => NADH + 2 H+ + Glycolate in the cytosol. glycolaldehyde:NAD+ oxidoreductase (EC 1.2.1.21), no gene assigned.
- NADPH + H+ + Acetoacetyl-CoA => NADP + (R)-3-Hydroxybutanoyl-CoA in the cytosol. (R)-3-Hydroxybutanoyl-CoA:NADP+ oxidoreductase (EC 1.1.1.36), no gene assigned.
- 2-Oxoglutarate + L-Glutamine + 2 H+ + 2 Reducedferredoxin => 2 L-Glutamate + 2 Oxidizedferredoxin in the cytosol. L-Glutamate:ferredoxin oxidoreductase (transaminating) (EC 1.4.7.1), no gene assigned.